Pathway: Integrated stress response (ISR) signaling pathway - Streptomyces sp. PBH53
KEGG pathway stpb04156
Organism: Streptomyces sp. PBH53 (Prokaryotes > Bacteria > Actinomycetota > Streptomyces)
Derived from the reference map by orthology, which does not show that the pathway is active here.
Class: Cellular Processes > Cell growth and death

Genes
* QR97_09470: heat shock protein 90 [K04079]
* QR97_33985: heat shock protein 90 [K04079]
* QR97_06175: tRNA-Met [K14230]
* QR97_07630: tRNA-Met [K14230]
* QR97_14110: tRNA-Met [K14230]
* QR97_16220: tRNA-Met [K14230]
* QR97_16230: tRNA-Met [K14230]
* dnaK (QR97_11600): (GenBank) molecular chaperone DnaK [K04043]
* dnaK (QR97_22330): (GenBank) molecular chaperone DnaK [K04043]
* groEL (QR97_05680): (GenBank) molecular chaperone GroEL [K04077; EC 5.6.1.7]
* groEL (QR97_15620): (GenBank) molecular chaperone GroEL [K04077; EC 5.6.1.7]
